Vitamin B6 metabolism in Lacticaseibacillus rhamnosus
Subsystem of Lactobacillus rhamnosus LMS2-1 (Tjmoutinho/Lactobacillus), a genome-scale metabolic model of Lacticaseibacillus rhamnosus. It holds 6 reactions and 4 genes.
The model file names no subsystems; reactions are grouped by the subsystem or pathway that their identifiers have in BiGG, VMH, KEGG or MetaCyc, so a group may be only a fragment of its pathway.

- H2O + NAD + D-Erythrose4-phosphate => NADH + 2 H+ + 4-Phosphoerythronate in the cytosol. D-erythrose 4-phosphate:NAD+ oxidoreductase (EC 1.2.1.72), encoded by 525361_._3_._peg_._894.
- ATP + Pyridoxal <=> ADP + Pyridoxal phosphate + H+ in the cytosol. ATP:pyridoxal 5'-phosphotransferase (EC 2.7.1.35), encoded by 525361_._3_._peg_._2119 or 525361_._3_._peg_._2291.
- H2O + 4-(Phosphonooxy)-threonine => Phosphate + 4-Hydroxy-L-threonine in the cytosol. O-Phospho-4-hydroxy-L-threonine phospho-lyase (adding water) (EC 4.2.3.1), encoded by 525361_._3_._peg_._2290.
- ATP + Pyridoxol <=> ADP + H+ + Pyridoxine phosphate in the cytosol. ATP:pyridoxine 5'-phosphotransferase (EC 2.7.1.-, 2.7.1.35), encoded by 525361_._3_._peg_._2119 or 525361_._3_._peg_._2291.
- ATP + PM <=> ADP + H+ + Pyridoxamine phosphate in the cytosol. ATP:pyridoxal 5'-phosphotransferase (EC 2.7.1.35), encoded by 525361_._3_._peg_._2119 or 525361_._3_._peg_._2291.
- L-Glutamine + Glyceraldehyde3-phosphate + D-Ribulose5-phosphate => 3 H2O + Phosphate + Pyridoxal phosphate + L-Glutamate + H+ in the cytosol. Pyridoxal 5-phosphate synthase, no gene assigned.